# Sulfur relay system - Pseudomonas alvandae B21-020
KEGG pathway pcas04122
Organism: Pseudomonas alvandae B21-020 (Prokaryotes > Bacteria > other Gammaproteobacteria > Pseudomonas)
The steps and any description are KEGG's general ones. This genome's genes are matched to them by orthology.
Class: Genetic Information Processing > Folding, sorting and degradation

## Interactions and regulation (reference wiring, genes placed by orthology)
  LOY40_23695 [iscS]/LOY40_08850 [iscS] activates LOY40_27420 [TST]/LOY40_02855 [TST].
  LOY40_23695 [iscS]/LOY40_08850 [iscS] activates tusA/LOY40_21650 [tusA].
  tusA/LOY40_21650 [tusA] activates tusD.
  tusD activates tusC and LOY40_18535 [tusE].
  LOY40_18535 [tusE] activates mnmA by binding.
  LOY40_05255 [moaD] binds LOY40_24135 [moeB].
  LOY40_05255 [moaD] activates moaE.
  LOY40_23695 [iscS]/LOY40_08850 [iscS] activates LOY40_24135 [moeB].
  tusB activates tusC.
  LOY40_23695 [iscS]/LOY40_08850 [iscS] activates thiI.

## Genes
  LOY40_23695: IscS subfamily cysteine desulfurase [K04487; EC 2.8.1.7]
  LOY40_08850: aminotransferase class V-fold PLP-dependent enzyme [K04487; EC 2.8.1.7]
  LOY40_27420: sulfurtransferase [K01011; EC 2.8.1.1, 2.8.1.2]
  LOY40_02855: rhodanese-like domain-containing protein [K01011; EC 2.8.1.1, 2.8.1.2]
  LOY40_21650: sulfurtransferase TusA family protein [K04085; EC 2.8.1.-]
  tusA (LOY40_09260): sulfurtransferase TusA [K04085; EC 2.8.1.-]
  tusB (LOY40_18530): sulfurtransferase complex subunit TusB [K07237]
  tusC (LOY40_18525): sulfurtransferase complex subunit TusC [K07236]
  tusD (LOY40_18520): sulfurtransferase complex subunit TusD [K07235; EC 2.8.1.-]
  LOY40_18535: TusE/DsrC/DsvC family sulfur relay protein [K11179; EC 2.8.1.-]
  mnmA (LOY40_18630): tRNA 2-thiouridine(34) synthase MnmA [K00566; EC 2.8.1.13]
  moaE (LOY40_05260): molybdopterin synthase catalytic subunit MoaE [K03635; EC 2.8.1.12]
  moaA (LOY40_13935): GTP 3',8-cyclase MoaA [K03639; EC 4.1.99.22]
  LOY40_08325: radical SAM protein [K03639; EC 4.1.99.22]
  LOY40_05255: MoaD family protein [K03636]
  LOY40_24135: molybdopterin-synthase adenylyltransferase MoeB [K21029; EC 2.7.7.80]
  moaC (LOY40_05250): cyclic pyranopterin monophosphate synthase MoaC [K03637; EC 4.6.1.17]
  moaB (LOY40_13855): molybdenum cofactor biosynthesis protein B [K03638; EC 2.7.7.75]
  moaB (LOY40_20020): molybdenum cofactor biosynthesis protein B [K03638; EC 2.7.7.75]
  thiI (LOY40_01980): tRNA 4-thiouridine(8) synthase ThiI [K03151; EC 2.8.1.4]
  thiS (LOY40_27365): sulfur carrier protein ThiS [K03154]
